Pathway: Metabolic pathways - Thermoanaerobacterium thermosaccharolyticum DSM 571 (part 2 of 5)
KEGG pathway ttm01100
Organism: Thermoanaerobacterium thermosaccharolyticum DSM 571 (Prokaryotes > Bacteria > Clostridia > Thermoanaerobacterium)
Genes are placed on KEGG's reference pathway by orthology. The organism may not use every step.

Polyamine biosynthesis, arginine => agmatine => putrescine => spermidine (module M00133, complete in this genome)
(3) New starting compound: S-Adenosyl-L-methionine <=> S-Adenosylmethioninamine. S-Adenosyl-L-methionine + H+ <=> S-Adenosylmethioninamine + CO2 (R00178, EC 4.1.1.50). Catalysed by S-adenosylmethionine decarboxylase: Tthe_1364.
(4) S-Adenosylmethioninamine + Putrescine <=> Spermidine. S-Adenosylmethioninamine + Putrescine <=> 5'-Methylthioadenosine + Spermidine (R01920, EC 2.5.1.16). Catalysed by spermidine synthase: Tthe_1350.

C1-unit interconversion, prokaryotes (module M00140, complete in this genome)
(1) Tetrahydrofolate <=> 5,10-Methylenetetrahydrofolate. 5,10-Methylenetetrahydrofolate + Glycine + H2O <=> Tetrahydrofolate + L-Serine (R00945, EC 2.1.2.1). Catalysed by glycine hydroxymethyltransferase: Tthe_0569.
(2) 5,10-Methylenetetrahydrofolate <=> 5,10-Methenyltetrahydrofolate. 5,10-Methylenetetrahydrofolate + NADP+ <=> 5,10-Methenyltetrahydrofolate + NADPH (R01220, EC 1.5.1.5). Catalysed by methylenetetrahydrofolate dehydrogenase (NADP+) / methenyltetrahydrofolate cyclohydrolase: Tthe_1309.
(3) 5,10-Methenyltetrahydrofolate <=> 10-Formyltetrahydrofolate. 5,10-Methenyltetrahydrofolate + H2O <=> 10-Formyltetrahydrofolate + H+ (R01655, EC 3.5.4.9). Catalysed by methylenetetrahydrofolate dehydrogenase (NADP+) / methenyltetrahydrofolate cyclohydrolase: Tthe_1309; methenyltetrahydrofolate cyclohydrolase: Tthe_2240.
(4) 10-Formyltetrahydrofolate <=> Tetrahydrofolate. Tetrahydrofolate + Formate + ATP <=> ADP + Orthophosphate + 10-Formyltetrahydrofolate (R00943, EC 6.3.4.3). Catalysed by formate--tetrahydrofolate ligase: Tthe_0365.

Glycine cleavage system (module M00621, complete in this genome)
(1) Glycine + Lipoylprotein <=> [Protein]-S8-aminomethyldihydrolipoyllysine + CO2 (R03425, EC 1.4.4.2). Catalysed by glycine cleavage system P protein (glycine dehydrogenase) subunit 1: Tthe_1952; glycine cleavage system P protein (glycine dehydrogenase) subunit 2: Tthe_1953.
(2) [Protein]-S8-aminomethyldihydrolipoyllysine + Tetrahydrofolate <=> Dihydrolipoylprotein + 5,10-Methylenetetrahydrofolate + Ammonia (R04125, EC 2.1.2.10). Catalysed by glycine cleavage system T protein (aminomethyltransferase): Tthe_1950.
(3) Dihydrolipoylprotein <=> Lipoylprotein. Dihydrolipoylprotein + NAD+ <=> Lipoylprotein + NADH + H+ (R03815, EC 1.8.1.4). Catalysed by dihydrolipoyl dehydrogenase: Tthe_1955.
(4) From the substrate of step 2: Glycine + Tetrahydrofolate <=> Ammonia + 5,10-Methylenetetrahydrofolate. Glycine + Tetrahydrofolate + NAD+ <=> 5,10-Methylenetetrahydrofolate + Ammonia + CO2 + NADH + H+ (R01221, EC 1.4.1.27). Catalysed by glycine cleavage system P protein (glycine dehydrogenase) subunit 1: Tthe_1952; glycine cleavage system P protein (glycine dehydrogenase) subunit 2: Tthe_1953; dihydrolipoyl dehydrogenase: Tthe_1955; glycine cleavage system T protein (aminomethyltransferase): Tthe_1950; glycine cleavage system H protein: Tthe_1951.

Leucine biosynthesis, 2-oxoisovalerate => 2-oxoisocaproate (module M00432, complete in this genome)
(1) 3-Methyl-2-oxobutanoic acid + Acetyl-CoA <=> alpha-Isopropylmalate. alpha-Isopropylmalate + CoA <=> Acetyl-CoA + 3-Methyl-2-oxobutanoic acid + H2O (R01213, EC 2.3.3.13). Catalysed by 2-isopropylmalate synthase: Tthe_0014, Tthe_2053.
(2) alpha-Isopropylmalate => (2R,3S)-3-Isopropylmalate. alpha-Isopropylmalate <=> 2-Isopropylmaleate + H2O (R03968, EC 4.2.1.33). Catalysed by 3-isopropylmalate/(R)-2-methylmalate dehydratase large subunit: Tthe_0015; 3-isopropylmalate/(R)-2-methylmalate dehydratase small subunit: Tthe_0016. Then: (2R,3S)-3-Isopropylmalate <=> 2-Isopropylmaleate + H2O (R04001, EC 4.2.1.33). Catalysed by 3-isopropylmalate/(R)-2-methylmalate dehydratase large subunit: Tthe_0015; 3-isopropylmalate/(R)-2-methylmalate dehydratase small subunit: Tthe_0016.
(3) (2R,3S)-3-Isopropylmalate <=> 4-Methyl-2-oxopentanoate. (2R,3S)-3-Isopropylmalate + NAD+ <=> (2S)-2-Isopropyl-3-oxosuccinate + NADH + H+ (R04426, EC 1.1.1.85). Catalysed by 3-isopropylmalate dehydrogenase: Tthe_0017. Then: 4-Methyl-2-oxopentanoate + CO2 <=> (2S)-2-Isopropyl-3-oxosuccinate (R01652). Non-enzymatic.

Pyruvate oxidation, pyruvate => acetyl-CoA (module M00307, complete in this genome)
(1) Pyruvate + Thiamin diphosphate => 2-(alpha-Hydroxyethyl)thiamine diphosphate. Pyruvate + Thiamin diphosphate <=> 2-(alpha-Hydroxyethyl)thiamine diphosphate + CO2 (R00014, EC 2.2.1.6). Catalysed by acetolactate synthase I/II/III large subunit: Tthe_0019; acetolactate synthase I/III small subunit: Tthe_0012.
(2) 2-(alpha-Hydroxyethyl)thiamine diphosphate + Enzyme N6-(lipoyl)lysine => [Dihydrolipoyllysine-residue acetyltransferase] S-acetyldihydrolipoyllysine + Thiamin diphosphate. Reaction R03270. No gene is listed for this step.
(3) [Dihydrolipoyllysine-residue acetyltransferase] S-acetyldihydrolipoyllysine => Acetyl-CoA + Enzyme N6-(dihydrolipoyl)lysine. Reaction R02569. No gene is listed for this step.
* Alternative to steps 1-3: Pyruvate <=> Acetyl-CoA. Pyruvate + CoA + NAD+ <=> Acetyl-CoA + CO2 + NADH + H+ (R00209, EC 1.2.1.104). Catalysed by dihydrolipoyl dehydrogenase: Tthe_1955. Alternatively: 2 Reduced ferredoxin + Acetyl-CoA + CO2 + 2 H+ <=> 2 Oxidized ferredoxin + Pyruvate + CoA (R01196, EC 1.2.7.1, 1.2.7.11). Catalysed by 2-oxoglutarate/2-oxoacid ferredoxin oxidoreductase subunit alpha: Tthe_0488, Tthe_2603; 2-oxoglutarate/2-oxoacid ferredoxin oxidoreductase subunit beta: Tthe_0489, Tthe_2604; pyruvate-ferredoxin/flavodoxin oxidoreductase: Tthe_0338, Tthe_2243. Alternatively: Pyruvate + CoA + Oxidized flavodoxin <=> Acetyl-CoA + CO2 + Reduced flavodoxin (R10866, EC 1.2.8.1). Catalysed by pyruvate-ferredoxin/flavodoxin oxidoreductase: Tthe_0338, Tthe_2243.
(4) Enzyme N6-(dihydrolipoyl)lysine <=> Enzyme N6-(lipoyl)lysine. Enzyme N6-(dihydrolipoyl)lysine + NAD+ <=> Enzyme N6-(lipoyl)lysine + NADH + H+ (R07618, EC 1.8.1.4). Catalysed by dihydrolipoyl dehydrogenase: Tthe_1955.

Thiamine salvage pathway, HMP/HET => TMP (module M00899, complete in this genome)
(1) 5-(2-Hydroxyethyl)-4-methylthiazole <=> 4-Methyl-5-(2-phosphooxyethyl)thiazole. ATP + 5-(2-Hydroxyethyl)-4-methylthiazole <=> ADP + 4-Methyl-5-(2-phosphooxyethyl)thiazole (R04448, EC 2.7.1.50). Catalysed by hydroxyethylthiazole kinase: Tthe_1874.
(2) New starting compound: 4-Amino-5-hydroxymethyl-2-methylpyrimidine <=> 4-Amino-2-methyl-5-(phosphooxymethyl)pyrimidine. ATP + 4-Amino-5-hydroxymethyl-2-methylpyrimidine <=> ADP + 4-Amino-2-methyl-5-(phosphooxymethyl)pyrimidine (R03471, EC 2.7.1.49). Catalysed by hydroxymethylpyrimidine/phosphomethylpyrimidine kinase: Tthe_1876.
(3) 4-Amino-2-methyl-5-(phosphooxymethyl)pyrimidine <=> 4-Amino-5-hydroxymethyl-2-methylpyrimidine diphosphate. ATP + 4-Amino-2-methyl-5-(phosphooxymethyl)pyrimidine <=> ADP + 4-Amino-5-hydroxymethyl-2-methylpyrimidine diphosphate (R04509, EC 2.7.4.7). Catalysed by hydroxymethylpyrimidine/phosphomethylpyrimidine kinase: Tthe_1876.
(4) 4-Amino-5-hydroxymethyl-2-methylpyrimidine diphosphate + 4-Methyl-5-(2-phosphooxyethyl)thiazole <=> Thiamin monophosphate. 4-Amino-5-hydroxymethyl-2-methylpyrimidine diphosphate + 4-Methyl-5-(2-phosphooxyethyl)thiazole <=> Diphosphate + Thiamin monophosphate (R03223, EC 2.5.1.3). Catalysed by thiamine-phosphate pyrophosphorylase: Tthe_1873.

Proline biosynthesis, glutamate => proline (module M00015, complete in this genome)
(1) L-Glutamate <=> L-Glutamyl 5-phosphate. ATP + L-Glutamate <=> ADP + L-Glutamyl 5-phosphate (R00239, EC 2.7.2.11). Catalysed by glutamate 5-kinase: Tthe_1291.
(2) L-Glutamyl 5-phosphate <=> L-Glutamate 5-semialdehyde. L-Glutamate 5-semialdehyde + Orthophosphate + NADP+ <=> L-Glutamyl 5-phosphate + NADPH + H+ (R03313, EC 1.2.1.41). Catalysed by glutamate-5-semialdehyde dehydrogenase: Tthe_1292.
(3) L-Glutamate 5-semialdehyde <=> (S)-1-Pyrroline-5-carboxylate. L-Glutamate 5-semialdehyde <=> (S)-1-Pyrroline-5-carboxylate + H2O (R03314). Non-enzymatic.
(4) (S)-1-Pyrroline-5-carboxylate <=> L-Proline. L-Proline + NADP+ <=> (S)-1-Pyrroline-5-carboxylate + NADPH + H+ (R01251, EC 1.5.1.2). Catalysed by pyrroline-5-carboxylate reductase: Tthe_1372.

UDP-Glc biosynthesis, Glc => UDP-Glc (module M00549, complete in this genome)
(1) alpha-D-Glucose <=> alpha-D-Glucose 6-phosphate. Reaction R01786 (Tthe_0072, Tthe_0638), as in step 1 of module M00001.
(2) alpha-D-Glucose 6-phosphate <=> D-Glucose 1-phosphate. D-Glucose 1-phosphate <=> alpha-D-Glucose 6-phosphate (R00959, EC 5.4.2.2). Catalysed by phosphomannomutase / phosphoglucomutase: Tthe_1016.
(3) D-Glucose 1-phosphate <=> UDP-glucose. UTP + D-Glucose 1-phosphate <=> Diphosphate + UDP-glucose (R00289, EC 2.7.7.9). Catalysed by UTP--glucose-1-phosphate uridylyltransferase: Tthe_1018, Tthe_2060.

Arginine biosynthesis, ornithine => arginine (module M00844, complete in this genome)
(1) Carbamoyl phosphate + L-Ornithine <=> L-Citrulline. Carbamoyl phosphate + L-Ornithine <=> Orthophosphate + L-Citrulline (R01398, EC 2.1.3.3). Catalysed by ornithine carbamoyltransferase: Tthe_2161.
(2) L-Citrulline + L-Aspartate <=> N-(L-Arginino)succinate. ATP + L-Citrulline + L-Aspartate <=> AMP + Diphosphate + N-(L-Arginino)succinate (R01954, EC 6.3.4.5). Catalysed by argininosuccinate synthase: Tthe_0246.
(3) N-(L-Arginino)succinate <=> L-Arginine + Fumarate. N-(L-Arginino)succinate <=> Fumarate + L-Arginine (R01086, EC 4.3.2.1). Catalysed by argininosuccinate lyase: Tthe_0247.

GDP-Man biosynthesis, Fru-6P => GDP-Man (module M01000, complete in this genome)
(1) D-Fructose 6-phosphate <=> D-Mannose 6-phosphate. D-Mannose 6-phosphate <=> D-Fructose 6-phosphate (R00772, EC 5.3.1.8). Catalysed by mannose-6-phosphate isomerase: Tthe_2007.
(2) D-Mannose 6-phosphate <=> D-Mannose 1-phosphate (R01818, EC 5.4.2.8). Catalysed by phosphomannomutase / phosphoglucomutase: Tthe_1016; mannose-1-phosphate guanylyltransferase / phosphomannomutase: Tthe_0572.
(3) D-Mannose 1-phosphate <=> GDP-mannose. GTP + D-Mannose 1-phosphate <=> Diphosphate + GDP-mannose (R00885, EC 2.7.7.13). Catalysed by mannose-1-phosphate guanylyltransferase: Tthe_0062; mannose-1-phosphate guanylyltransferase: Tthe_0925; mannose-1-phosphate guanylyltransferase / phosphomannomutase: Tthe_0572.

Cysteine biosynthesis, serine => cysteine (module M00021, complete in this genome)
(1) L-Serine <=> O-Acetyl-L-serine. L-Serine + Acetyl-CoA <=> O-Acetyl-L-serine + CoA (R00586, EC 2.3.1.30). Catalysed by serine O-acetyltransferase: Tthe_0410.
(2) O-Acetyl-L-serine + Hydrogen sulfide <=> L-Cysteine. O-Acetyl-L-serine + Hydrogen sulfide <=> L-Cysteine + Acetate (R00897, EC 2.5.1.47). Catalysed by cysteine synthase: Tthe_0717, Tthe_0723.

UDP-Gal biosynthesis, Gal => UDP-Gal (module M00554, complete in this genome)
(1) alpha-D-Galactose <=> alpha-D-Galactose 1-phosphate. ATP + alpha-D-Galactose <=> ADP + alpha-D-Galactose 1-phosphate (R01092, EC 2.7.1.6). Catalysed by galactokinase: Tthe_0678.
(2) alpha-D-Galactose 1-phosphate <=> UDP-alpha-D-galactose. UDP-glucose + alpha-D-Galactose 1-phosphate <=> D-Glucose 1-phosphate + UDP-alpha-D-galactose (R00955, EC 2.7.7.12). Catalysed by UDPglucose--hexose-1-phosphate uridylyltransferase: Tthe_0677, Tthe_2419.

Phosphate acetyltransferase-acetate kinase pathway, acetyl-CoA => acetate (module M00579, complete in this genome)
(1) Acetyl-CoA <=> Acetyl phosphate. Acetyl-CoA + Orthophosphate <=> CoA + Acetyl phosphate (R00230, EC 2.3.1.8). Catalysed by phosphate acetyltransferase: Tthe_1502.
(2) Acetyl phosphate <=> Acetate. ATP + Acetate <=> ADP + Acetyl phosphate (R00315, EC 2.7.2.1). Catalysed by acetate kinase: Tthe_1501.

Cobalamin biosynthesis, anaerobic, uroporphyrinogen III => sirohydrochlorin => cobyrinate a,c-diamide (module M00924, partly present)
(1) Uroporphyrinogen III <=> Precorrin 2. 2 S-Adenosyl-L-methionine + Uroporphyrinogen III <=> 2 S-Adenosyl-L-homocysteine + Precorrin 2 (R03194, EC 2.1.1.107). Catalysed by uroporphyrinogen III methyltransferase / synthase: Tthe_1598.
(2) Precorrin 2 <=> Sirohydrochlorin. Precorrin 2 + NAD+ <=> Sirohydrochlorin + NADH + H+ (R03947, EC 1.3.1.76). Catalysed by precorrin-2 dehydrogenase: Tthe_1596.
(3) Sirohydrochlorin <=> Cobalt-sirohydrochlorin. Reaction R05807. No gene is listed for this step.
(4) Cobalt-sirohydrochlorin <=> Cobalt-factor III. Cobalt-sirohydrochlorin + S-Adenosyl-L-methionine <=> Cobalt-factor III + S-Adenosyl-L-homocysteine (R05808, EC 2.1.1.151). Catalysed by precorrin-2/cobalt-factor-2 C20-methyltransferase: Tthe_1842.
(5) Cobalt-factor III <=> Cobalt-precorrin 4. S-Adenosyl-L-methionine + Cobalt-factor III + Reduced acceptor <=> S-Adenosyl-L-homocysteine + Cobalt-precorrin 4 + Acceptor (R11580, EC 2.1.1.272). Catalysed by precorrin-3B C17-methyltransferase / cobalt-factor III methyltransferase: Tthe_1839.
(6) Cobalt-precorrin 4 <=> Cobalt-precorrin 5A. Cobalt-precorrin 4 + S-Adenosyl-L-methionine <=> Cobalt-precorrin 5A + S-Adenosyl-L-homocysteine (R05810, EC 2.1.1.271). Catalysed by precorrin-4/cobalt-precorrin-4 C11-methyltransferase: Tthe_1841.
(7) Cobalt-precorrin 5A <=> Cobalt-precorrin 5B. Cobalt-precorrin 5A + H2O <=> Cobalt-precorrin 5B + Acetaldehyde (R07772, EC 3.7.1.12). Catalysed by cobalt-precorrin 5A hydrolase: Tthe_1840.
(8) Cobalt-precorrin 5B <=> Cobalt-precorrin 6. Cobalt-precorrin 5B + S-Adenosyl-L-methionine <=> Cobalt-precorrin 6 + S-Adenosyl-L-homocysteine (R07773, EC 2.1.1.195). Catalysed by cobalt-precorrin-5B (C1)-methyltransferase: Tthe_1845.
(9) Cobalt-precorrin 6 <=> Cobalt-dihydro-precorrin 6. Cobalt-precorrin 6 + NADH + H+ <=> Cobalt-dihydro-precorrin 6 + NAD+ (R05812, EC 1.3.1.106). Catalysed by precorrin-6A/cobalt-precorrin-6A reductase: Tthe_1838.
(10) Cobalt-dihydro-precorrin 6 <=> Cobalt-precorrin 7. Cobalt-dihydro-precorrin 6 + S-Adenosyl-L-methionine <=> Cobalt-precorrin 7 + S-Adenosyl-L-homocysteine + CO2 (R07774, EC 2.1.1.196). Catalysed by cobalt-precorrin-6B (C15)-methyltransferase: Tthe_1843.
(11) Cobalt-precorrin 7 <=> Cobalt-precorrin 8. Cobalt-precorrin 7 + S-Adenosyl-L-methionine <=> Cobalt-precorrin 8 + S-Adenosyl-L-homocysteine (R07775, EC 2.1.1.289). Catalysed by cobalt-precorrin-7 (C5)-methyltransferase: Tthe_1844.
(12) Cobalt-precorrin 8 <=> Cobyrinate (R05814, EC 5.4.99.60). Catalysed by precorrin-8X/cobalt-precorrin-8 methylmutase: Tthe_1846.
(13) Cobyrinate <=> Cob(II)yrinate a,c diamide. Cobyrinate + 2 L-Glutamine + 2 ATP + 2 H2O <=> Cob(II)yrinate a,c diamide + 2 L-Glutamate + 2 ADP + 2 Orthophosphate (R05815, EC 6.3.5.11). Catalysed by cobyrinic acid a,c-diamide synthase: Tthe_2263.

Pentose phosphate pathway (Pentose phosphate cycle) (module M00004, partly present)
(1) beta-D-Glucose 6-phosphate <=> D-Glucono-1,5-lactone 6-phosphate. beta-D-Glucose 6-phosphate + NADP+ <=> D-Glucono-1,5-lactone 6-phosphate + NADPH + H+ (R02736, EC 1.1.1.363, 1.1.1.49). Catalysed by glucose-6-phosphate 1-dehydrogenase: Tthe_1640. Alternatively: beta-D-Glucose 6-phosphate + NAD+ <=> D-Glucono-1,5-lactone 6-phosphate + NADH + H+ (R10907, EC 1.1.1.363). Catalysed by glucose-6-phosphate 1-dehydrogenase: Tthe_1640.
(2) D-Glucono-1,5-lactone 6-phosphate <=> 6-Phospho-D-gluconate. Reaction R02035. No gene is listed for this step.
(3) 6-Phospho-D-gluconate <=> D-Ribulose 5-phosphate. 6-Phospho-D-gluconate + NADP+ <=> D-Ribulose 5-phosphate + CO2 + NADPH + H+ (R01528, EC 1.1.1.44). Catalysed by 6-phosphogluconate dehydrogenase: Tthe_2388, Tthe_2465. Alternatively: 6-Phospho-D-gluconate + NAD+ <=> D-Ribulose 5-phosphate + CO2 + NADH + H+ (R10221, EC 1.1.1.343). Catalysed by 6-phosphogluconate dehydrogenase: Tthe_2388, Tthe_2465.
(4) D-Ribulose 5-phosphate <=> D-Xylulose 5-phosphate. Reaction R01529 (Tthe_1518, Tthe_1902, Tthe_1905), as in step 4 of module M00007.
(5) From the product of step 3: D-Ribulose 5-phosphate <=> D-Ribose 5-phosphate. Reaction R01056 (Tthe_1904, Tthe_2464, Tthe_2530), as in step 5 of module M00007.
(6) D-Ribose 5-phosphate + D-Xylulose 5-phosphate <=> Sedoheptulose 7-phosphate + D-Glyceraldehyde 3-phosphate. Reaction R01641 (Tthe_1243, Tthe_1907, Tthe_1908), as in step 3 of module M00007.
(7) Sedoheptulose 7-phosphate + D-Glyceraldehyde 3-phosphate <=> D-Erythrose 4-phosphate + D-Fructose 6-phosphate. Reaction R08575 (Tthe_1906, Tthe_2540), as in step 2 of module M00007.
(8) D-Erythrose 4-phosphate + D-Xylulose 5-phosphate <=> D-Fructose 6-phosphate + D-Glyceraldehyde 3-phosphate. Reaction R01067 (Tthe_1243, Tthe_1907, Tthe_1908), as in step 1 of module M00007.
(9) D-Fructose 6-phosphate <=> alpha-D-Glucose 6-phosphate. Reaction R13199 (Tthe_0838), as in step 2 of module M00001.
(10) alpha-D-Glucose 6-phosphate <=> beta-D-Glucose 6-phosphate (R02739, EC 5.3.1.9). Catalysed by glucose-6-phosphate isomerase: Tthe_0838.

De novo purine biosynthesis, PRPP + glutamine => IMP (module M00048, partly present)
(1) 5-Phospho-alpha-D-ribose 1-diphosphate + L-Glutamine <=> 5-Phosphoribosylamine. 5-Phosphoribosylamine + Diphosphate + L-Glutamate <=> L-Glutamine + 5-Phospho-alpha-D-ribose 1-diphosphate + H2O (R01072, EC 2.4.2.14). Catalysed by amidophosphoribosyltransferase: Tthe_2111.
(2) 5-Phosphoribosylamine <=> 5'-Phosphoribosylglycinamide. ATP + 5-Phosphoribosylamine + Glycine <=> ADP + Orthophosphate + 5'-Phosphoribosylglycinamide (R04144, EC 6.3.4.13). Catalysed by phosphoribosylamine---glycine ligase: Tthe_2107.
(3) 5'-Phosphoribosylglycinamide <=> 5'-Phosphoribosyl-N-formylglycinamide. 10-Formyltetrahydrofolate + 5'-Phosphoribosylglycinamide <=> Tetrahydrofolate + 5'-Phosphoribosyl-N-formylglycinamide (R04325, EC 2.1.2.2). Catalysed by phosphoribosylglycinamide formyltransferase 1: Tthe_2109.
(4) 5'-Phosphoribosyl-N-formylglycinamide <=> 2-(Formamido)-N1-(5'-phosphoribosyl)acetamidine. ATP + 5'-Phosphoribosyl-N-formylglycinamide + L-Glutamine + H2O <=> ADP + Orthophosphate + 2-(Formamido)-N1-(5'-phosphoribosyl)acetamidine + L-Glutamate (R04463, EC 6.3.5.3). Catalysed by phosphoribosylformylglycinamidine synthase: Tthe_1610.
(5) 2-(Formamido)-N1-(5'-phosphoribosyl)acetamidine <=> Aminoimidazole ribotide. ATP + 2-(Formamido)-N1-(5'-phosphoribosyl)acetamidine <=> ADP + Orthophosphate + Aminoimidazole ribotide (R04208, EC 6.3.3.1). Catalysed by phosphoribosylformylglycinamidine cyclo-ligase: Tthe_2110.
(6) Aminoimidazole ribotide <=> 5-Carboxyamino-1-(5-phospho-D-ribosyl)imidazole. Reaction R07404. No gene is listed for this step.
(7) 5-Carboxyamino-1-(5-phospho-D-ribosyl)imidazole <=> 1-(5-Phospho-D-ribosyl)-5-amino-4-imidazolecarboxylate (R07405, EC 5.4.99.18). Catalysed by 5-(carboxyamino)imidazole ribonucleotide mutase: Tthe_2113.
(8) 1-(5-Phospho-D-ribosyl)-5-amino-4-imidazolecarboxylate <=> 1-(5'-Phosphoribosyl)-5-amino-4-(N-succinocarboxamide)-imidazole. ATP + 1-(5-Phospho-D-ribosyl)-5-amino-4-imidazolecarboxylate + L-Aspartate <=> ADP + Orthophosphate + 1-(5'-Phosphoribosyl)-5-amino-4-(N-succinocarboxamide)-imidazole (R04591, EC 6.3.2.6). Catalysed by phosphoribosylaminoimidazole-succinocarboxamide synthase: Tthe_2112.
(9) 1-(5'-Phosphoribosyl)-5-amino-4-(N-succinocarboxamide)-imidazole <=> 1-(5'-Phosphoribosyl)-5-amino-4-imidazolecarboxamide. 1-(5'-Phosphoribosyl)-5-amino-4-(N-succinocarboxamide)-imidazole <=> Fumarate + 1-(5'-Phosphoribosyl)-5-amino-4-imidazolecarboxamide (R04559, EC 4.3.2.2). Catalysed by adenylosuccinate lyase: Tthe_1379.
(10) 1-(5'-Phosphoribosyl)-5-amino-4-imidazolecarboxamide <=> 1-(5'-Phosphoribosyl)-5-formamido-4-imidazolecarboxamide. 10-Formyltetrahydrofolate + 1-(5'-Phosphoribosyl)-5-amino-4-imidazolecarboxamide <=> Tetrahydrofolate + 1-(5'-Phosphoribosyl)-5-formamido-4-imidazolecarboxamide (R04560, EC 2.1.2.3). Catalysed by phosphoribosylaminoimidazolecarboxamide formyltransferase / IMP cyclohydrolase: Tthe_2108.
(11) 1-(5'-Phosphoribosyl)-5-formamido-4-imidazolecarboxamide <=> IMP. IMP + H2O <=> 1-(5'-Phosphoribosyl)-5-formamido-4-imidazolecarboxamide (R01127, EC 3.5.4.10). Catalysed by phosphoribosylaminoimidazolecarboxamide formyltransferase / IMP cyclohydrolase: Tthe_2108.

Citrate cycle (TCA cycle, Krebs cycle) (module M00009, partly present)
(1) Acetyl-CoA + Oxaloacetate <=> Citrate. Reaction R00351. No gene is listed for this step.
(2) Citrate <=> Isocitrate. Citrate <=> cis-Aconitate + H2O (R01325, EC 4.2.1.3). Catalysed by aconitate hydratase: Tthe_2228. Then: Isocitrate <=> cis-Aconitate + H2O (R01900, EC 4.2.1.3). Catalysed by aconitate hydratase: Tthe_2228. Alternatively: Citrate <=> Isocitrate (R01324, EC 4.2.1.3). Catalysed by aconitate hydratase: Tthe_2228.
(3) Isocitrate <=> 2-Oxoglutarate. Isocitrate + NADP+ <=> Oxalosuccinate + NADPH + H+ (R01899, EC 1.1.1.42). Catalysed by isocitrate dehydrogenase: Tthe_2244. Then: Oxalosuccinate <=> 2-Oxoglutarate + CO2 (R00268, EC 1.1.1.42). Catalysed by isocitrate dehydrogenase: Tthe_2244. Alternatively: Isocitrate + NADP+ <=> 2-Oxoglutarate + CO2 + NADPH + H+ (R00267, EC 1.1.1.42). Catalysed by isocitrate dehydrogenase: Tthe_2244.
(4) 2-Oxoglutarate + Enzyme N6-(lipoyl)lysine => [Dihydrolipoyllysine-residue succinyltransferase] S-succinyldihydrolipoyllysine. Reaction R00621 then R03316 or R01700. No gene is listed for this step.
(5) [Dihydrolipoyllysine-residue succinyltransferase] S-succinyldihydrolipoyllysine => Succinyl-CoA + Enzyme N6-(dihydrolipoyl)lysine. Reaction R02570. No gene is listed for this step.
(6) Enzyme N6-(dihydrolipoyl)lysine <=> Enzyme N6-(lipoyl)lysine. Reaction R07618 (Tthe_1955), as in step 4 of module M00307.
* Alternative to steps 4-5: 2-Oxoglutarate <=> Succinyl-CoA. 2 Reduced ferredoxin + Succinyl-CoA + CO2 + 2 H+ <=> 2 Oxidized ferredoxin + 2-Oxoglutarate + CoA (R01197, EC 1.2.7.11, 1.2.7.3). Catalysed by 2-oxoglutarate/2-oxoacid ferredoxin oxidoreductase subunit alpha: Tthe_0488, Tthe_2603; 2-oxoglutarate/2-oxoacid ferredoxin oxidoreductase subunit beta: Tthe_0489, Tthe_2604; 2-oxoglutarate ferredoxin oxidoreductase subunit delta: Tthe_0487; 2-oxoglutarate ferredoxin oxidoreductase subunit gamma: Tthe_0490.
(7) Succinyl-CoA <=> Succinate. Succinyl-CoA + Acetate <=> Acetyl-CoA + Succinate (R10343, EC 2.8.3.18). Catalysed by succinyl-CoA:acetate CoA-transferase: Tthe_1655.
(8) Succinate <=> Fumarate. Reaction R02164. No gene is listed for this step.
(9) Fumarate <=> (S)-Malate. (S)-Malate <=> Fumarate + H2O (R01082, EC 4.2.1.2). Catalysed by fumarate hydratase subunit alpha: Tthe_0069; fumarate hydratase subunit beta: Tthe_0070.
(10) (S)-Malate <=> Oxaloacetate. Reaction R00342 or R00361. No gene is listed for this step.

Riboflavin biosynthesis, plants and bacteria, GTP => riboflavin/FMN/FAD (module M00125, partly present)
(1) GTP <=> 2,5-Diamino-6-(5-phospho-D-ribosylamino)pyrimidin-4(3H)-one. GTP + 4 H2O <=> Formate + 2,5-Diamino-6-(5-phospho-D-ribosylamino)pyrimidin-4(3H)-one + 2 Orthophosphate (R00425, EC 3.5.4.25). Catalysed by 3,4-dihydroxy 2-butanone 4-phosphate synthase / GTP cyclohydrolase II: Tthe_0022.
(2) 2,5-Diamino-6-(5-phospho-D-ribosylamino)pyrimidin-4(3H)-one <=> 5-Amino-6-(5'-phosphoribosylamino)uracil. 2,5-Diamino-6-(5-phospho-D-ribosylamino)pyrimidin-4(3H)-one + H2O <=> 5-Amino-6-(5'-phosphoribosylamino)uracil + Ammonia (R03459, EC 3.5.4.26). Catalysed by diaminohydroxyphosphoribosylaminopyrimidine deaminase / 5-amino-6-(5-phosphoribosylamino)uracil reductase: Tthe_0020.
(3) 5-Amino-6-(5'-phosphoribosylamino)uracil <=> 5-Amino-6-(5'-phospho-D-ribitylamino)uracil. 5-Amino-6-(5'-phospho-D-ribitylamino)uracil + NADP+ <=> 5-Amino-6-(5'-phosphoribosylamino)uracil + NADPH + H+ (R03458, EC 1.1.1.193). Catalysed by diaminohydroxyphosphoribosylaminopyrimidine deaminase / 5-amino-6-(5-phosphoribosylamino)uracil reductase: Tthe_0020.
(4) 5-Amino-6-(5'-phospho-D-ribitylamino)uracil <=> 5-Amino-6-(1-D-ribitylamino)uracil. Reaction R07280. No gene is listed for this step.
(5) New starting compound: D-Ribulose 5-phosphate <=> L-3,4-Dihydroxybutan-2-one 4-phosphate. D-Ribulose 5-phosphate <=> L-3,4-Dihydroxybutan-2-one 4-phosphate + Formate (R07281, EC 4.1.99.12). Catalysed by 3,4-dihydroxy 2-butanone 4-phosphate synthase / GTP cyclohydrolase II: Tthe_0022.
(6) 5-Amino-6-(1-D-ribitylamino)uracil + L-3,4-Dihydroxybutan-2-one 4-phosphate <=> 6,7-Dimethyl-8-(D-ribityl)lumazine. 5-Amino-6-(1-D-ribitylamino)uracil + L-3,4-Dihydroxybutan-2-one 4-phosphate <=> 6,7-Dimethyl-8-(D-ribityl)lumazine + 2 H2O + Orthophosphate (R04457, EC 2.5.1.78). Catalysed by 6,7-dimethyl-8-ribityllumazine synthase: Tthe_0023.
(7) 6,7-Dimethyl-8-(D-ribityl)lumazine <=> Riboflavin. 2 6,7-Dimethyl-8-(D-ribityl)lumazine <=> Riboflavin + 5-Amino-6-(1-D-ribitylamino)uracil (R00066, EC 2.5.1.9). Catalysed by riboflavin synthase: Tthe_0021.
(8) Riboflavin <=> FMN. ATP + Riboflavin <=> ADP + FMN (R00549, EC 2.7.1.26). Catalysed by riboflavin kinase / FMN adenylyltransferase: Tthe_1405.
(9) FMN <=> FAD. ATP + FMN <=> Diphosphate + FAD (R00161, EC 2.7.7.2). Catalysed by riboflavin kinase / FMN adenylyltransferase: Tthe_1405.

Deoxyribonucleotide biosynthesis, ADP/GDP/CDP/UDP => dATP/dGTP/dCTP/dUTP (module M00053, partly present)
(1) ADP <=> dADP. dADP + Thioredoxin disulfide + H2O <=> Thioredoxin + ADP (R02017, EC 1.17.4.1). Catalysed by ribonucleoside-diphosphate reductase alpha chain: Tthe_0390.
(2) dADP <=> dATP. ATP + dADP <=> ADP + dATP (R01137, EC 2.7.4.6). Catalysed by nucleoside-diphosphate kinase: Tthe_1025.
(3) New starting compound: GDP <=> dGDP. dGDP + Thioredoxin disulfide + H2O <=> GDP + Thioredoxin (R02019, EC 1.17.4.1). Catalysed by ribonucleoside-diphosphate reductase alpha chain: Tthe_0390.
(4) dGDP <=> dGTP. ATP + dGDP <=> ADP + dGTP (R01857, EC 2.7.4.6). Catalysed by nucleoside-diphosphate kinase: Tthe_1025.
(5) New starting compound: CDP <=> dCDP. dCDP + Thioredoxin disulfide + H2O <=> Thioredoxin + CDP (R02024, EC 1.17.4.1). Catalysed by ribonucleoside-diphosphate reductase alpha chain: Tthe_0390.
(6) dCDP <=> dCTP. ATP + dCDP <=> ADP + dCTP (R02326, EC 2.7.4.6). Catalysed by nucleoside-diphosphate kinase: Tthe_1025.
(7) New starting compound: UDP <=> dUDP. dUDP + Thioredoxin disulfide + H2O <=> Thioredoxin + UDP (R02018, EC 1.17.4.1). Catalysed by ribonucleoside-diphosphate reductase alpha chain: Tthe_0390.
(8) dUDP <=> dUTP. ATP + dUDP <=> ADP + dUTP (R02331, EC 2.7.4.6). Catalysed by nucleoside-diphosphate kinase: Tthe_1025.

Methionine biosynthesis, aspartate => homoserine => methionine (module M00017, partly present)
(1) L-Aspartate <=> 4-Phospho-L-aspartate. Reaction R00480 (Tthe_1398), as in step 1 of module M00016.
(2) 4-Phospho-L-aspartate <=> L-Aspartate 4-semialdehyde. Reaction R02291 (Tthe_1061), as in step 2 of module M00016.
(3) L-Aspartate 4-semialdehyde <=> L-Homoserine. Reaction R01773 (Tthe_2599), as in step 3 of module M00018. Alternatively: Reaction R01775 (Tthe_2599), as in step 3 of module M00018.
(4) L-Homoserine <=> O-Succinyl-L-homoserine. Succinyl-CoA + L-Homoserine <=> CoA + O-Succinyl-L-homoserine (R01777, EC 2.3.1.46). Catalysed by homoserine O-succinyltransferase/O-acetyltransferase: Tthe_0712.
(5) O-Succinyl-L-homoserine <=> L-Cystathionine. Reaction R03260. No gene is listed for this step.
(6) From the product of step 3: L-Homoserine <=> O-Phospho-L-homoserine. Reaction R01771 (Tthe_2597), as in step 4 of module M00018.
(7) O-Phospho-L-homoserine <=> L-Cystathionine. Reaction R13363. No gene is listed for this step.
(8) L-Cystathionine <=> L-Homocysteine. L-Cystathionine + H2O <=> L-Homocysteine + Ammonia + Pyruvate (R01286, EC 4.4.1.13). Catalysed by cysteine-S-conjugate beta-lyase: Tthe_0722.
(9) L-Homocysteine <=> L-Methionine. 5-Methyltetrahydrofolate + L-Homocysteine <=> Tetrahydrofolate + L-Methionine (R00946, EC 2.1.1.13). Catalysed by 5-methyltetrahydrofolate--homocysteine methyltransferase: Tthe_0849.

Cobalamin biosynthesis, cobyrinate a,c-diamide => cobalamin (module M00122, partly present)
(1) Cob(II)yrinate a,c diamide <=> Adenosyl cobyrinate a,c diamide. 2 ATP + 2 Cob(II)yrinate a,c diamide + [Reduced NADPH---hemoprotein reductase] <=> 2 Triphosphate + 2 Adenosyl cobyrinate a,c diamide + [Oxidized NADPH---hemoprotein reductase] (R12184, EC 2.5.1.17). Catalysed by cob(I)alamin adenosyltransferase: Tthe_1057.
(2) Adenosyl cobyrinate a,c diamide <=> Adenosyl cobyrinate hexaamide. Adenosyl cobyrinate a,c diamide + 4 L-Glutamine + 4 ATP + 4 H2O <=> Adenosyl cobyrinate hexaamide + 4 L-Glutamate + 4 Orthophosphate + 4 ADP (R05225, EC 6.3.5.10). Catalysed by adenosylcobyric acid synthase: Tthe_2262.
(3) Adenosyl cobyrinate hexaamide <=> Adenosyl cobinamide. ATP + Adenosyl cobyrinate hexaamide + (R)-1-Aminopropan-2-ol <=> ADP + Orthophosphate + Adenosyl cobinamide (R07302, EC 6.3.1.10). Catalysed by adenosylcobinamide-phosphate synthase: Tthe_2261.
(4) Adenosyl cobinamide <=> Adenosyl cobinamide phosphate. Adenosyl cobinamide + ATP <=> Adenosyl cobinamide phosphate + ADP (R05221, EC 2.7.1.156). Catalysed by adenosylcobinamide kinase / adenosylcobinamide-phosphate guanylyltransferase: Tthe_2257. Alternatively: Adenosyl cobinamide + GTP <=> Adenosyl cobinamide phosphate + GDP (R06558, EC 2.7.1.156). Catalysed by adenosylcobinamide kinase / adenosylcobinamide-phosphate guanylyltransferase: Tthe_2257.
* Alternative to steps 3-4: Adenosyl cobyrinate hexaamide <=> Adenosyl cobinamide phosphate. Adenosyl cobyrinate hexaamide + D-1-Aminopropan-2-ol O-phosphate + ATP <=> Adenosyl cobinamide phosphate + ADP + Orthophosphate (R06529, EC 6.3.1.10). Catalysed by adenosylcobinamide-phosphate synthase: Tthe_2261.
(5) Adenosyl cobinamide phosphate <=> Adenosine-GDP-cobinamide. Adenosyl cobinamide phosphate + GTP <=> Adenosine-GDP-cobinamide + Diphosphate (R05222, EC 2.7.7.62). Catalysed by adenosylcobinamide kinase / adenosylcobinamide-phosphate guanylyltransferase: Tthe_2257.
(6) New starting compound: Dimethylbenzimidazole <=> N1-(5-Phospho-alpha-D-ribosyl)-5,6-dimethylbenzimidazole. Reaction R04148. No gene is listed for this step.
(7) N1-(5-Phospho-alpha-D-ribosyl)-5,6-dimethylbenzimidazole <=> alpha-Ribazole. Reaction R04594. No gene is listed for this step.
(8) Adenosine-GDP-cobinamide + alpha-Ribazole <=> Cobamide coenzyme. Cobamide coenzyme + GMP <=> Adenosine-GDP-cobinamide + alpha-Ribazole (R05223, EC 2.7.8.26). Catalysed by adenosylcobinamide-GDP ribazoletransferase: Tthe_2256.

C5 isoprenoid biosynthesis, non-mevalonate pathway (module M00096, partly present)
(1) D-Glyceraldehyde 3-phosphate + Pyruvate <=> 1-Deoxy-D-xylulose 5-phosphate. Pyruvate + D-Glyceraldehyde 3-phosphate <=> 1-Deoxy-D-xylulose 5-phosphate + CO2 (R05636, EC 2.2.1.7). Catalysed by 1-deoxy-D-xylulose-5-phosphate synthase: Tthe_1314.
(2) 1-Deoxy-D-xylulose 5-phosphate <=> 2-C-Methyl-D-erythritol 4-phosphate. 2-C-Methyl-D-erythritol 4-phosphate + NADP+ <=> 1-Deoxy-D-xylulose 5-phosphate + NADPH + H+ (R05688, EC 1.1.1.267). Catalysed by 1-deoxy-D-xylulose-5-phosphate reductoisomerase: Tthe_1418.
(3) 2-C-Methyl-D-erythritol 4-phosphate <=> 4-(Cytidine 5'-diphospho)-2-C-methyl-D-erythritol. 2-C-Methyl-D-erythritol 4-phosphate + CTP <=> 4-(Cytidine 5'-diphospho)-2-C-methyl-D-erythritol + Diphosphate (R05633, EC 2.7.7.60). Catalysed by 2-C-methyl-D-erythritol 4-phosphate cytidylyltransferase: Tthe_0404.
(4) 4-(Cytidine 5'-diphospho)-2-C-methyl-D-erythritol <=> 2-Phospho-4-(cytidine 5'-diphospho)-2-C-methyl-D-erythritol. 4-(Cytidine 5'-diphospho)-2-C-methyl-D-erythritol + ATP <=> 2-Phospho-4-(cytidine 5'-diphospho)-2-C-methyl-D-erythritol + ADP (R05634, EC 2.7.1.148). Catalysed by 4-diphosphocytidyl-2-C-methyl-D-erythritol kinase: Tthe_0207.
(5) 2-Phospho-4-(cytidine 5'-diphospho)-2-C-methyl-D-erythritol <=> 2-C-Methyl-D-erythritol 2,4-cyclodiphosphate. 2-Phospho-4-(cytidine 5'-diphospho)-2-C-methyl-D-erythritol <=> 2-C-Methyl-D-erythritol 2,4-cyclodiphosphate + CMP (R05637, EC 4.6.1.12). Catalysed by 2-C-methyl-D-erythritol 2,4-cyclodiphosphate synthase: Tthe_0406.
(6) 2-C-Methyl-D-erythritol 2,4-cyclodiphosphate <=> 1-Hydroxy-2-methyl-2-butenyl 4-diphosphate. 2-C-Methyl-D-erythritol 2,4-cyclodiphosphate + 2 Reduced ferredoxin <=> 1-Hydroxy-2-methyl-2-butenyl 4-diphosphate + H2O + 2 Oxidized ferredoxin (R08689, EC 1.17.7.1). Catalysed by (E)-4-hydroxy-3-methylbut-2-enyl-diphosphate synthase: Tthe_1416. Alternatively: 1-Hydroxy-2-methyl-2-butenyl 4-diphosphate + H2O + Oxidized flavodoxin <=> 2-C-Methyl-D-erythritol 2,4-cyclodiphosphate + Reduced flavodoxin (R10859, EC 1.17.7.3). Catalysed by (E)-4-hydroxy-3-methylbut-2-enyl-diphosphate synthase: Tthe_1416.
(7) 1-Hydroxy-2-methyl-2-butenyl 4-diphosphate <=> Isopentenyl diphosphate. 1-Hydroxy-2-methyl-2-butenyl 4-diphosphate + 2 Reduced ferredoxin + 2 H+ <=> Isopentenyl diphosphate + 2 Oxidized ferredoxin + H2O (R05884, EC 1.17.7.4). Catalysed by 4-hydroxy-3-methylbut-2-en-1-yl diphosphate reductase: Tthe_1362.
